Reactions with no subsystem in halophilic archaeon DL31 (part 3 of 4)
Subsystem of Path2Models BMID000000141091, a genome-scale metabolic model of halophilic archaeon DL31. It holds 437 reactions and 450 genes.

227. MNXR64146_i, EC 6.2.1.-
   diphosphate(3-) + AMP + a (R)-2-hydroxy straight chain 2,3,4-saturated fatty acyl CoA ⇌ CoA + ATP + a (R)-2-hydroxy straight chain 2,3,4-saturated fatty acid  (intracellular)

228. MNXR55224_i, EC 2.5.1.74
   H(+) + 1,4-dihydroxy-2-naphthoate + all-trans-Octaprenyl diphosphate ⇌ diphosphate(3-) + CO(2) + 2-demethylmenaquinol-8  (intracellular)
   Genes: MetaCyc_GJDQ_794_MONOMER

229. MNXR24112_i, EC 1.2.4.1
   H(+) + pyruvate + a [pyruvate dehydrogenase E2 protein] N6-lipoyl-L-lysine ⇌ CO(2) + a [pyruvate dehydrogenase E2 protein] N6-S-acetyldihydrolipoyl-L-lysine  (intracellular)
   Genes: MetaCyc_GJDQ_2166_MONOMER or MetaCyc_GJDQ_2167_MONOMER

230. MNXR62612_i
   Thiamine diphosphate + a [pyruvate dehydrogenase E2 protein] N6-S-acetyldihydrolipoyl-L-lysine ⇌ a [pyruvate dehydrogenase E2 protein] N6-lipoyl-L-lysine + 2-Hydroxyethyl-ThPP  (intracellular)
   Genes: MetaCyc_GJDQ_2166_MONOMER or MetaCyc_GJDQ_2167_MONOMER

231. MNXR24110_i, EC 1.8.1.4
   H(+) + NADH(2-) + a [pyruvate dehydrogenase E2 protein] N6-lipoyl-L-lysine ⇌ a [pyruvate dehydrogenase E2 protein] N6-dihydrolipoyl-L-lysine + NAD(+)  (intracellular)
   Genes: MetaCyc_GJDQ_309_MONOMER or MetaCyc_GJDQ_345_MONOMER or MetaCyc_GJDQ_350_MONOMER or MetaCyc_GJDQ_449_MONOMER or MetaCyc_GJDQ_2169_MONOMER

232. MNXR24111_i, EC 2.3.1.12
   CoA + a [pyruvate dehydrogenase E2 protein] N6-S-acetyldihydrolipoyl-L-lysine ⇌ a [pyruvate dehydrogenase E2 protein] N6-dihydrolipoyl-L-lysine + acetyl-CoA(4-)  (intracellular)
   Genes: MetaCyc_GJDQ_2168_MONOMER

233. MNXR63113_i, EC 2.3.1.16
   CoA + 3-oxodecanoyl-CoA ⇌ acetyl-CoA(4-) + octanoyl-CoA(4-)  (intracellular)

234. MNXR21332_i, EC 2.3.1.16
   CoA + 4-hydroxybenzoyl-acetyl-CoA ⇌ acetyl-CoA(4-) + 4-hydroxybenzoyl-CoA(4-)  (intracellular)
   Genes: MetaCyc_GJDQ_2052_MONOMER

235. Acetyl-CoA:2-deoxystreptamine-antibiotic N3'-acetyltransferase (MNXR56842_i), EC 2.3.1.81
   CoA + N(3')-acetyl-2-deoxystreptamine antibiotic ⇌ a 2-deoxystreptamine antibiotic + acetyl-CoA(4-)  (intracellular)
   Genes: MetaCyc_GJDQ_1506_MONOMER

236. MNXR55229_i
   3 H(+) + acetyl-CoA(4-) + 3-hydroxyadipyl-CoA ⇌ CoA + 2-[(1R,6S)-1,6-dihydroxycyclohexa-2,4-dien-1-yl]acetyl-coA + 2 H2O  (intracellular)
   Genes: MetaCyc_GJDQ_796_MONOMER or MetaCyc_GJDQ_2886_MONOMER

237. MNXR61984_i, EC 2.3.3.10
   H2O + acetyl-CoA(4-) + acetoacetyl-CoA ⇌ H(+) + CoA + (3S)-3-hydroxy-3-methylglutaryl-CoA(5-)  (intracellular)
   Genes: MetaCyc_GJDQ_3043_MONOMER

238. MNXR61978_i, EC 2.3.1.48
   acetyl-CoA(4-) + MNXM94345_i ⇌ an acetylated histone + CoA  (intracellular)
   Genes: MetaCyc_GJDQ_1906_MONOMER

239. MNXR61853_i, EC 2.3.1.169
   CoA + a [methyl-Co(III) corrinoid Fe-S protein] + carbon monoxide ⇌ acetyl-CoA(4-) + a [Co(I) corrinoid Fe-S protein]  (intracellular)
   Genes: MetaCyc_GJDQ_1943_MONOMER

240. MNXR20546_i, EC 2.1.1.258
   5-methyltetrahydrofolate(2-) + a [Co(I) corrinoid Fe-S protein] ⇌ (6S)-5,6,7,8-tetrahydrofolate + a [methyl-Co(III) corrinoid Fe-S protein]  (intracellular)

241. R09093 (MNXR18591_i)
   (6R)-5,10-methylenetetrahydrofolate + H2O ⇌ formaldehyde + (6S)-5,6,7,8-tetrahydrofolate  (intracellular)

242. methanol:hydrogen-peroxide oxidoreductase (MNXR4427_i), EC 1.11.1.21, 1.11.1.6, 1.11.1.7
   2 H2O + formaldehyde ⇌ methanol + hydrogen peroxide  (intracellular)
   Genes: Halar_2290

243. MNXR21002_i, EC 3.1.1.1
   H(+) + methanol + indole-3-acetate ⇌ methyl indole-3-acetate + H2O  (intracellular)
   Genes: MetaCyc_GJDQ_737_MONOMER

244. MNXR62209_i, EC 3.1.1.1
   H2O + methyl (-)-jasmonate ⇌ H(+) + methanol + jasmonate  (intracellular)
   Genes: MetaCyc_GJDQ_737_MONOMER

245. MNXR24752_i, EC 3.1.1.1
   H(+) + methanol + salicylate ⇌ methyl salicylate + H2O  (intracellular)
   Genes: MetaCyc_GJDQ_737_MONOMER

246. MNXR62045_i, EC 1.6.5.3
   5 H(+) + NADH(2-) + L-glutamine residue ⇌ 4 H(+) + an ubiquinol + NAD(+)  (intracellular)
   Genes: MetaCyc_GJDQ_634_MONOMER or MetaCyc_GJDQ_639_MONOMER or MetaCyc_GJDQ_1708_MONOMER

247. MNXR61961_i, EC 1.1.5.2
   beta-D-glucose + L-glutamine residue ⇌ an ubiquinol + D-glucono-1,5-lactone  (intracellular)
   Genes: MetaCyc_GJDQ_1672_MONOMER

248. MNXR64189_i, EC 1.3.5.1
   succinate(2-) + L-glutamine residue ⇌ an ubiquinol + fumarate(2-)  (intracellular)
   Genes: MetaCyc_GJDQ_1237_MONOMER or MetaCyc_GJDQ_1238_MONOMER or MetaCyc_GJDQ_1235_MONOMER

249. MNXR63900_i, EC 1.1.5.3
   L-glutamine residue + sn-glycerol 3-phosphate(2-) ⇌ an ubiquinol + glycerone phosphate  (intracellular)

250. MNXR63940_i, EC 1.7.99.4
   nitrite + H2O + L-glutamine residue ⇌ an ubiquinol + nitrate  (intracellular)
   Genes: MetaCyc_GJDQ_530_MONOMER

251. MNXR63948_i, EC 1.3.5.2, 1.3.99.11
   (S)-dihydroorotate + L-glutamine residue ⇌ an ubiquinol + orotate  (intracellular)
   Genes: MetaCyc_GJDQ_2246_MONOMER

252. MNXR63912_i, EC 1.6.5.3, 1.6.5.9
   H(+) + NADH(2-) + L-glutamine residue ⇌ an ubiquinol + NAD(+)  (intracellular)
   Genes: MetaCyc_GJDQ_634_MONOMER or MetaCyc_GJDQ_639_MONOMER

253. MNXR22918_i, EC 1.8.1.4
   H(+) + NADH(2-) + an [apo BCAA dehydrogenase E2 protein] N6-lipoyl-L-lysine ⇌ an [apo BCAA dehydrogenase E2 protein] N6-dihydrolipoyl-L-lysine + NAD(+)  (intracellular)
   Genes: MetaCyc_GJDQ_309_MONOMER or MetaCyc_GJDQ_345_MONOMER or MetaCyc_GJDQ_350_MONOMER or MetaCyc_GJDQ_449_MONOMER or MetaCyc_GJDQ_2169_MONOMER

254. MNXR22917_i, EC 1.8.1.4
   H(+) + NADH(2-) + a [2-oxoglutarate dehydrogenase E2 protein] N6-lipoyl-L-lysine ⇌ a [2-oxoglutarate dehydrogenase E2 protein] N6-dihydrolipoyl-L-lysine + NAD(+)  (intracellular)
   Genes: MetaCyc_GJDQ_309_MONOMER or MetaCyc_GJDQ_345_MONOMER or MetaCyc_GJDQ_350_MONOMER or MetaCyc_GJDQ_449_MONOMER or MetaCyc_GJDQ_2169_MONOMER

255. MNXR63852_i, EC 2.3.1.61
   H(+) + a [2-oxoglutarate dehydrogenase E2 protein] N6-dihydrolipoyl-L-lysine + succinyl-CoA ⇌ CoA + a [2-oxoglutarate dehydrogenase E2 protein] N6-S-succinyldihydrolipoyl-L-lysine  (intracellular)

256. MNXR19607_i, EC 1.2.4.2
   2 H(+) + a [2-oxoglutarate dehydrogenase E2 protein] N6-lipoyl-L-lysine + 2-oxoglutarate ⇌ a [2-oxoglutarate dehydrogenase E2 protein] N6-S-succinyldihydrolipoyl-L-lysine + CO(2)  (intracellular)

257. MNXR3069_i, EC 1.1.1.42
   D-threo-isocitrate(3-) + NADP(+) ⇌ CO(2) + 2-oxoglutarate + NADPH  (intracellular)
   Genes: MetaCyc_GJDQ_2189_MONOMER or MetaCyc_GJDQ_2747_MONOMER

258. MNXR61480_i, EC 1.2.7.3
   CO(2) + 2 reduced ferredoxin + succinyl-CoA ⇌ CoA + 2 oxidized ferredoxin + 2-oxoglutarate  (intracellular)
   Genes: MetaCyc_GJDQ_137_MONOMER or MetaCyc_GJDQ_138_MONOMER or MetaCyc_GJDQ_2861_MONOMER

259. MNXR57132_i, EC 1.2.7.4
   H(+) + CO(2) + reduced ferredoxin ⇌ oxidized ferredoxin + H2O + carbon monoxide  (intracellular)
   Genes: MetaCyc_GJDQ_397_MONOMER

260. MNXR61462_i, EC 1.2.2.4
   2 H(+) + 2 ferrocytochrome b-561 + CO(2) ⇌ 2 ferricytochrome b-561 + H2O + carbon monoxide  (intracellular)
   Genes: MetaCyc_GJDQ_397_MONOMER

261. MNXR20389_i, EC 1.4.4.2
   glycine + a [glycine-cleavage complex H protein] N6-lipoyl-L-lysine ⇌ a [glycine-cleavage complex H protein] N6-aminomethyldihydrolipoyl-L-lysine + CO(2)  (intracellular)
   Genes: MetaCyc_GJDQ_1389_MONOMER or MetaCyc_GJDQ_1388_MONOMER

262. MNXR61473_i, EC 1.8.1.4
   H(+) + NADH(2-) + a [lipoyl-carrier protein] N6-lipoyl-L-lysine ⇌ a [lipoyl-carrier protein] N6-dihydrolipoyl-L-lysine + NAD(+)  (intracellular)
   Genes: MetaCyc_GJDQ_309_MONOMER or MetaCyc_GJDQ_345_MONOMER or MetaCyc_GJDQ_350_MONOMER or MetaCyc_GJDQ_449_MONOMER or MetaCyc_GJDQ_2169_MONOMER

263. MNXR22092_i, EC 1.18.1.3
   H(+) + a reduced 2[4Fe-4s] ferredoxin + NAD(+) ⇌ NADH(2-) + an oxidized 2[4Fe-4s] ferredoxin  (intracellular)
   Genes: MetaCyc_GJDQ_1118_MONOMER

264. MNXR20352_i, EC 1.18.1.3
   H(+) + 2 a reduced [2Fe-2S] ferredoxin + NAD(+) ⇌ NADH(2-) + 2 an oxidized [2Fe-2S] ferredoxin  (intracellular)
   Genes: MetaCyc_GJDQ_1118_MONOMER

265. MNXR55516_i, EC 1.1.5.3, 1.1.99.5
   Ubiquinone-8 + sn-glycerol 3-phosphate(2-) ⇌ ubiquinol-8 + glycerone phosphate  (intracellular)
   Genes: MetaCyc_GJDQ_739_MONOMER

266. MNXR49865_i, EC 1.1.5.3
   glycerone phosphate + an electron-transfer-related quinol ⇌ an electron-transfer-related quinone + sn-glycerol 3-phosphate(2-)  (intracellular)
   Genes: MetaCyc_GJDQ_739_MONOMER

267. MNXR22505_i, EC 4.3.2.1
   L-canavanine + fumarate(2-) ⇌ canavaninosuccinate  (intracellular)
   Genes: MetaCyc_GJDQ_488_MONOMER

268. MNXR19200_i, EC 1.1.99.28
   beta-D-glucose + keto-D-fructose ⇌ D-glucono-1,5-lactone + D-glucitol  (intracellular)
   Genes: MetaCyc_GJDQ_2839_MONOMER

269. 2-Acetolactate pyruvate-lyase (carboxylating) (MNXR56370_i), EC 2.2.1.6
   pyruvate + 2-Hydroxyethyl-ThPP ⇌ H(+) + 2-acetyllactate + Thiamine diphosphate  (intracellular)
   Genes: Halar_0315 or Halar_1274 or Halar_1423 or Halar_1424 or Halar_2859

270. MNXR63933_i, EC 2.7.7.76
   H(+) + diphosphate(3-) + Mo(VI)-molybdopterin cytosine dinucleotide ⇌ H(+) + MoO2-molybdopterin cofactor + CTP(3-)  (intracellular)
   Genes: MetaCyc_GJDQ_522_MONOMER

271. MNXR24363_i
   H2O + dCTP(3-) + an oxidized flavodoxin ⇌ a reduced flavodoxin + CTP(3-)  (intracellular)

272. MNXR24364_i
   H2O + an oxidized flavodoxin + dUTP(3-) ⇌ UTP (3-) + a reduced flavodoxin  (intracellular)

273. MNXR24365_i
   H2O + dATP + an oxidized flavodoxin ⇌ ATP + a reduced flavodoxin  (intracellular)

274. MNXR62927_i, EC 2.5.1.32
   2 trans,trans,cis-Geranylgeranyl diphosphate ⇌ 2 diphosphate(3-) + 15-cis-phytoene  (intracellular)
   Genes: MetaCyc_GJDQ_1426_MONOMER

275. MNXR22014_i, EC 1.3.5.5
   plastoquinol-9 + 15,9'-di-cis-phytofluene ⇌ plastoquinone-9 + 15-cis-phytoene  (intracellular)
   Genes: MetaCyc_GJDQ_1421_MONOMER

276. MNXR22015_i, EC 1.3.5.5
   plastoquinol-9 + 9,9',15-tri-cis-zeta-carotene ⇌ plastoquinone-9 + 15,9'-di-cis-phytofluene  (intracellular)
   Genes: MetaCyc_GJDQ_1421_MONOMER

277. MNXR26753_i, EC 1.10.3.9
   2 plastoquinol-9 + dioxygen ⇌ 2 plastoquinone-9 + 2 H2O + 4 hnu  (intracellular)
   Genes: MetaCyc_GJDQ_634_MONOMER or MetaCyc_GJDQ_639_MONOMER

278. MNXR62581_i, EC 1.6.5.2
   H(+) + plastoquinone-9 + NADPH ⇌ plastoquinol-9 + NADP(+)  (intracellular)
   Genes: MetaCyc_GJDQ_632_MONOMER or MetaCyc_GJDQ_637_MONOMER

279. MNXR21412_i, EC 1.3.5.5
   2 plastoquinol-9 + 9,9',15-tri-cis-zeta-carotene ⇌ 2 plastoquinone-9 + 15-cis-phytoene  (intracellular)
   Genes: MetaCyc_GJDQ_1421_MONOMER

280. MNXR3146_i, EC 1.1.1.86
   H(+) + (S)-2-hydroxy-2-ethyl-3-oxobutanoate + NADPH ⇌ (2R,3R)-2,3-dihydroxy-3-methylpentanoate + NADP(+)  (intracellular)
   Genes: MetaCyc_GJDQ_711_MONOMER

281. Hg:NADP+ oxidoreductase (MNXR7463_i), EC 1.16.1.1
   H(+) + mercury(0) + NADP(+) ⇌ Hg(2+) + NADPH  (intracellular)
   Genes: MetaCyc_GJDQ_3496_MONOMER or MetaCyc_GJDQ_348_MONOMER

282. RXN-14050
   1-pyrroline-3-hydroxy-5-carboxylate + NADP(+) + 2 H2O ⇌ NADPH + H(+) + 4-hydroxy-L-glutamate: C5H8NO5  (intracellular)
   Genes: MetaCyc_GJDQ_339_MONOMER

283. MNXR13278_i, EC 1.2.1.-, 1.2.1.22
   H2O + NADP(+) + (S)-lactaldehyde ⇌ 2 H(+) + (S)-lactate + NADPH  (intracellular)

284. MNXR54908_i
   H(+) + (S)-lactate + GTP ⇌ H(+) + (2S)-2-phospholactate + GDP(2-)  (intracellular)

285. MNXR63284_i, EC 1.1.1.36
   H(+) + NADPH + acetoacetyl-CoA ⇌ (R)-3-hydroxybutanoyl-CoA(4-) + NADP(+)  (intracellular)
   Genes: MetaCyc_GJDQ_270_MONOMER

286. RXN-14023
   glycolaldehyde + H(+) + NADPH ⇌ ethylene glycol + NADP(+)  (intracellular)
   Genes: MetaCyc_GJDQ_323_MONOMER or MetaCyc_GJDQ_1465_MONOMER or MetaCyc_GJDQ_1681_MONOMER or MetaCyc_GJDQ_2440_MONOMER

287. MNXR62516_i, EC 1.2.1.-
   H(+) + H(+) + apo-4'-lycopenoate + NADPH ⇌ apo-4'-lycopenal + H2O + NADP(+)  (intracellular)
   Genes: MetaCyc_GJDQ_323_MONOMER or MetaCyc_GJDQ_1465_MONOMER or MetaCyc_GJDQ_1681_MONOMER or MetaCyc_GJDQ_2440_MONOMER

288. reduced-riboflavin:NADP+ oxidoreductase (MNXR2261_i), EC 1.5.1.30, 1.5.1.41
   2 H(+) + riboflavin + NADPH ⇌ H(+) + reduced riboflavin + NADP(+)  (intracellular)
   Genes: MetaCyc_GJDQ_2098_MONOMER or MetaCyc_GJDQ_2327_MONOMER

289. MNXR24381_i, EC 1.3.1.-
   a (1'-hydroxy-3',5'-dioxo-2'-(3''-oxobutanoyl)cyclohexyl)-3,5-dioxohexanethioate-[PKS-acp] + NADPH ⇌ a (1',5'-dihydroxy-3'-oxo-2'-(3''-oxobutanoyl)cyclohexyl)-3,5-dioxohexanethioate-[PKS-acp] + NADP(+)  (intracellular)
   Genes: MetaCyc_GJDQ_239_MONOMER or MetaCyc_GJDQ_1110_MONOMER or MetaCyc_GJDQ_1168_MONOMER or MetaCyc_GJDQ_1263_MONOMER or MetaCyc_GJDQ_1457_MONOMER

290. MNXR61626_i, EC 1.1.1.157
   H(+) + NADPH + acetoacetyl-CoA ⇌ (S)-3-hydroxybutanoyl-CoA(4-) + NADP(+)  (intracellular)
   Genes: MetaCyc_GJDQ_36_MONOMER or MetaCyc_GJDQ_2887_MONOMER

291. MNXR5632_i, EC 1.1.1.-, 1.1.1.42
   H(+) + oxalatosuccinate(3-) + NADPH ⇌ D-threo-isocitrate(3-) + NADP(+)  (intracellular)
   Genes: MetaCyc_GJDQ_2189_MONOMER or MetaCyc_GJDQ_2747_MONOMER

292. MNXR444_i, EC 4.2.1.3
   H2O + cis-aconitate(3-) ⇌ D-threo-isocitrate(3-)  (intracellular)
   Genes: MetaCyc_GJDQ_1210_MONOMER

293. RXN-14047
   citrate ⇌ D-threo-isocitrate(3-)  (intracellular)
   Genes: MetaCyc_GJDQ_1210_MONOMER

294. MNXR63883_i, EC 1.1.1.91
   H(+) + NADPH + 4-nitrobenzaldehyde ⇌ NADP(+) + 4-nitrobenzyl alcohol  (intracellular)
   Genes: MetaCyc_GJDQ_46_MONOMER or MetaCyc_GJDQ_2720_MONOMER

295. MNXR61881_i, EC 1.1.1.91
   H(+) + an aromatic aldehyde + NADPH ⇌ phenol + NADP(+)  (intracellular)
   Genes: MetaCyc_GJDQ_46_MONOMER or MetaCyc_GJDQ_2720_MONOMER

296. aryl-sulfate sulfohydrolase (MNXR59230_i), EC 3.1.6.1
   H(+) + phenol + sulfate ⇌ aryl sulfate + H2O  (intracellular)
   Genes: MetaCyc_GJDQ_900_MONOMER or MetaCyc_GJDQ_2311_MONOMER

297. MNXR24265_i, EC 1.6.5.-
   3 H(+) + methyl-1,4-benzoquinone + NADPH ⇌ methyl-1,4-benzoquinol + NADP(+)  (intracellular)
   Genes: MetaCyc_GJDQ_632_MONOMER or MetaCyc_GJDQ_637_MONOMER

298. MNXR23861_i, EC 1.1.1.100
   H(+) + NADPH + an acetoacetyl-[acp] ⇌ NADP(+) + a (R)-3-hydroxybutanoyl-[acp]  (intracellular)
   Genes: MetaCyc_GJDQ_3343_MONOMER or MetaCyc_GJDQ_3347_MONOMER or MetaCyc_GJDQ_270_MONOMER or MetaCyc_GJDQ_363_MONOMER or MetaCyc_GJDQ_1462_MONOMER or MetaCyc_GJDQ_1800_MONOMER

299. MNXR62733_i, EC 1.1.1.100
   H(+) + NADPH + 3-oxo-eicosatrienoyl-CoA ⇌ NADP(+) + 3-hydroxy-eicosatrienoyl-CoA  (intracellular)
   Genes: MetaCyc_GJDQ_3343_MONOMER or MetaCyc_GJDQ_3347_MONOMER or MetaCyc_GJDQ_270_MONOMER or MetaCyc_GJDQ_363_MONOMER or MetaCyc_GJDQ_1462_MONOMER or MetaCyc_GJDQ_1800_MONOMER

300. MNXR64086_i, EC 1.1.1.100
   H(+) + a cis-delta17-3-oxo-C36:1-[acp] + NADPH ⇌ a cis-delta17-3-hydroxyC36:1-[acp] + NADP(+)  (intracellular)
   Genes: MetaCyc_GJDQ_3343_MONOMER or MetaCyc_GJDQ_3347_MONOMER or MetaCyc_GJDQ_270_MONOMER or MetaCyc_GJDQ_363_MONOMER or MetaCyc_GJDQ_1462_MONOMER or MetaCyc_GJDQ_1800_MONOMER

301. MNXR23864_i, EC 1.1.1.100
   H(+) + NADPH + a 3-oxo-hexanoyl-[acp] ⇌ an (R)-3-hydroxyhexanoyl-[acp] + NADP(+)  (intracellular)
   Genes: MetaCyc_GJDQ_3343_MONOMER or MetaCyc_GJDQ_3347_MONOMER or MetaCyc_GJDQ_270_MONOMER or MetaCyc_GJDQ_363_MONOMER or MetaCyc_GJDQ_1462_MONOMER or MetaCyc_GJDQ_1800_MONOMER

302. MNXR20969_i, EC 1.1.1.100
   H(+) + a 3-oxo-cis-Δ9-hexadecenoyl-[acp] + NADPH ⇌ a 3R-hydroxy cis Δ9-hexadecenoyl-[acp] + NADP(+)  (intracellular)
   Genes: MetaCyc_GJDQ_3343_MONOMER or MetaCyc_GJDQ_3347_MONOMER or MetaCyc_GJDQ_270_MONOMER or MetaCyc_GJDQ_363_MONOMER or MetaCyc_GJDQ_1462_MONOMER or MetaCyc_GJDQ_1800_MONOMER

303. MNXR62742_i, EC 1.1.1.100
   H(+) + NADPH + a 3-oxo-docosapentaenoyl [acp] ⇌ NADP(+) + 3R-hydroxy-docosapentaenoyl [acp]  (intracellular)
   Genes: MetaCyc_GJDQ_3343_MONOMER or MetaCyc_GJDQ_3347_MONOMER or MetaCyc_GJDQ_270_MONOMER or MetaCyc_GJDQ_363_MONOMER or MetaCyc_GJDQ_1462_MONOMER or MetaCyc_GJDQ_1800_MONOMER

304. MNXR64056_i, EC 1.1.1.100
   H(+) + a cis,cis-delta7,25-3-oxo-C44:2-[acp] + NADPH ⇌ a cis,cis-delta7,25-3-hydroxyC44:2-[acp] + NADP(+)  (intracellular)
   Genes: MetaCyc_GJDQ_3343_MONOMER or MetaCyc_GJDQ_3347_MONOMER or MetaCyc_GJDQ_270_MONOMER or MetaCyc_GJDQ_363_MONOMER or MetaCyc_GJDQ_1462_MONOMER or MetaCyc_GJDQ_1800_MONOMER

305. MNXR64080_i, EC 1.1.1.100
   H(+) + a cis-delta5-3-oxo-C24:1-[acp] + NADPH ⇌ a cis-delta5-3-hydroxyC24:1-[acp] + NADP(+)  (intracellular)
   Genes: MetaCyc_GJDQ_3343_MONOMER or MetaCyc_GJDQ_3347_MONOMER or MetaCyc_GJDQ_270_MONOMER or MetaCyc_GJDQ_363_MONOMER or MetaCyc_GJDQ_1462_MONOMER or MetaCyc_GJDQ_1800_MONOMER

306. MNXR23932_i, EC 1.1.1.100
   H(+) + a 3-oxo-stearoyl-[acp] + NADPH ⇌ a (R)-3-hydroxystearoyl-[acp] + NADP(+)  (intracellular)
   Genes: MetaCyc_GJDQ_3343_MONOMER or MetaCyc_GJDQ_3347_MONOMER or MetaCyc_GJDQ_270_MONOMER or MetaCyc_GJDQ_363_MONOMER or MetaCyc_GJDQ_1462_MONOMER or MetaCyc_GJDQ_1800_MONOMER

307. MNXR64017_i, EC 1.1.1.100
   H(+) + a cis,cis-delta15,33-3-oxo-C52:2-[acp] + NADPH ⇌ a cis,cis-delta15,33-3-hydroxy C52:2-[acp] + NADP(+)  (intracellular)
   Genes: MetaCyc_GJDQ_3343_MONOMER or MetaCyc_GJDQ_3347_MONOMER or MetaCyc_GJDQ_270_MONOMER or MetaCyc_GJDQ_363_MONOMER or MetaCyc_GJDQ_1462_MONOMER or MetaCyc_GJDQ_1800_MONOMER

308. MNXR64024_i, EC 1.1.1.100
   H(+) + a cis,cis-delta5,23-3-oxo-C42:2-[acp] + NADPH ⇌ a cis,cis-delta5,23-3-hydroxyC42:2-[acp] + NADP(+)  (intracellular)
   Genes: MetaCyc_GJDQ_3343_MONOMER or MetaCyc_GJDQ_3347_MONOMER or MetaCyc_GJDQ_270_MONOMER or MetaCyc_GJDQ_363_MONOMER or MetaCyc_GJDQ_1462_MONOMER or MetaCyc_GJDQ_1800_MONOMER

309. MNXR24442_i, EC 1.1.1.100
   NADPH + a 3-oxo-behenoyl-[acp] ⇌ NADP(+) + a (R)-3-hydroxybehenoyl-[acp]  (intracellular)
   Genes: MetaCyc_GJDQ_3343_MONOMER or MetaCyc_GJDQ_3347_MONOMER or MetaCyc_GJDQ_270_MONOMER or MetaCyc_GJDQ_363_MONOMER or MetaCyc_GJDQ_1462_MONOMER or MetaCyc_GJDQ_1800_MONOMER

310. MNXR19616_i, EC 1.1.1.100
   H(+) + NADPH + a 3-oxoacyl-[acp] ⇌ NADP(+) + a (3R)-3-hydroxyacyl-[acyl-carrier protein]  (intracellular)
   Genes: MetaCyc_GJDQ_3343_MONOMER or MetaCyc_GJDQ_3347_MONOMER or MetaCyc_GJDQ_270_MONOMER or MetaCyc_GJDQ_363_MONOMER or MetaCyc_GJDQ_1462_MONOMER or MetaCyc_GJDQ_1800_MONOMER

311. MNXR21510_i, EC 1.1.1.100
   H(+) + a 3-oxo-pimelyl-[acp] methyl ester + NADPH ⇌ a 3R-hydroxypimelyl-[acp] methyl ester + NADP(+)  (intracellular)

312. MNXR64040_i, EC 1.1.1.100
   H(+) + a cis,cis-delta7,19-3-oxo-C38:2-[acp] + NADPH ⇌ a cis,cis-delta7,19-3-hydroxyC38:2-[acp] + NADP(+)  (intracellular)
   Genes: MetaCyc_GJDQ_3343_MONOMER or MetaCyc_GJDQ_3347_MONOMER or MetaCyc_GJDQ_270_MONOMER or MetaCyc_GJDQ_363_MONOMER or MetaCyc_GJDQ_1462_MONOMER or MetaCyc_GJDQ_1800_MONOMER

313. MNXR64074_i, EC 1.1.1.100
   H(+) + a cis,cis-delta21,39-3-oxo-C58:2-[acp] + NADPH ⇌ a cis,cis-delta21,39-3-hydroxyC58:2-[acp] + NADP(+)  (intracellular)
   Genes: MetaCyc_GJDQ_3343_MONOMER or MetaCyc_GJDQ_3347_MONOMER or MetaCyc_GJDQ_270_MONOMER or MetaCyc_GJDQ_363_MONOMER or MetaCyc_GJDQ_1462_MONOMER or MetaCyc_GJDQ_1800_MONOMER

314. MNXR64085_i, EC 1.1.1.100
   H(+) + a cis,cis-delta11,29-3-oxo-C48:2-[acp] + NADPH ⇌ a cis,cis-delta11,29-3-hydroxy C48:2-[acp] + NADP(+)  (intracellular)
   Genes: MetaCyc_GJDQ_3343_MONOMER or MetaCyc_GJDQ_3347_MONOMER or MetaCyc_GJDQ_270_MONOMER or MetaCyc_GJDQ_363_MONOMER or MetaCyc_GJDQ_1462_MONOMER or MetaCyc_GJDQ_1800_MONOMER

315. MNXR64091_i, EC 1.1.1.100
   H(+) + a cis,cis-delta19,31-3-oxo-C50:2-[acp] + NADPH ⇌ a cis,cis-delta19,31-3-hydroxyC50:2-[acp] + NADP(+)  (intracellular)
   Genes: MetaCyc_GJDQ_3343_MONOMER or MetaCyc_GJDQ_3347_MONOMER or MetaCyc_GJDQ_270_MONOMER or MetaCyc_GJDQ_363_MONOMER or MetaCyc_GJDQ_1462_MONOMER or MetaCyc_GJDQ_1800_MONOMER

316. MNXR20965_i, EC 1.1.1.100
   H(+) + a 3-oxo-cis-Δ7-tetradecenoyl-[acp] + NADPH ⇌ a 3R-hydroxy cis Δ7-tetradecenoyl-[acp] + NADP(+)  (intracellular)
   Genes: MetaCyc_GJDQ_3343_MONOMER or MetaCyc_GJDQ_3347_MONOMER or MetaCyc_GJDQ_270_MONOMER or MetaCyc_GJDQ_363_MONOMER or MetaCyc_GJDQ_1462_MONOMER or MetaCyc_GJDQ_1800_MONOMER

317. MNXR23892_i, EC 1.1.1.100
   H(+) + a 3-oxo-cis-vaccenoyl-[acp] + NADPH ⇌ a (R)-3-hydroxy-cis-vaccenoyl-[acp] + NADP(+)  (intracellular)

318. MNXR64031_i, EC 1.1.1.100
   H(+) + a cis,cis-delta13,25-3-oxo-C44:2-[acp] + NADPH ⇌ a cis,cis-delta13,25-3-hydroxyC44:2-[acp] + NADP(+)  (intracellular)
   Genes: MetaCyc_GJDQ_3343_MONOMER or MetaCyc_GJDQ_3347_MONOMER or MetaCyc_GJDQ_270_MONOMER or MetaCyc_GJDQ_363_MONOMER or MetaCyc_GJDQ_1462_MONOMER or MetaCyc_GJDQ_1800_MONOMER

319. MNXR64012_i, EC 1.1.1.100
   H(+) + a cis-delta19-3-oxo-C38:1-[acp] + NADPH ⇌ a cis-delta19-3-hydroxyC38:1-[acp] + NADP(+)  (intracellular)

320. MNXR64043_i, EC 1.1.1.100
   H(+) + a cis-delta21-3-oxo-C40:1-[acp] + NADPH ⇌ a cis-delta21-3-hydroxyC40:1-[acp] + NADP(+)  (intracellular)

321. MNXR23882_i, EC 1.1.1.100
   H(+) + NADPH + a 3-oxo-palmitoyl-[acp] ⇌ an (R)-3-hydroxypalmitoyl-[acp] + NADP(+)  (intracellular)

322. MNXR64021_i, EC 1.1.1.100
   H(+) + a cis-delta11-3-oxo-C30:1-[acp] + NADPH ⇌ a cis-delta11-3-hydroxyC30:1-[acp] + NADP(+)  (intracellular)

323. MNXR64035_i, EC 1.1.1.100
   H(+) + a cis-delta9-3-oxo-C28:1-[acp] + NADPH ⇌ a cis-delta9-3-hydroxyC28:1-[acp] + NADP(+)  (intracellular)

324. MNXR64079_i, EC 1.1.1.100
   H(+) + a cis,cis-delta17,29-3-oxo-C48:2-[acp] + NADPH ⇌ a cis,cis-delta17,29-3-hydroxyC48:2-[acp] + NADP(+)  (intracellular)
   Genes: MetaCyc_GJDQ_3343_MONOMER or MetaCyc_GJDQ_3347_MONOMER or MetaCyc_GJDQ_270_MONOMER or MetaCyc_GJDQ_363_MONOMER or MetaCyc_GJDQ_1462_MONOMER or MetaCyc_GJDQ_1800_MONOMER

325. MNXR21506_i, EC 1.1.1.100
   H(+) + a 3-oxo-glutaryl-[acp] methyl ester + NADPH ⇌ a 3R-hydroxyglutaryl-[acp] methyl ester + NADP(+)  (intracellular)

326. MNXR23888_i, EC 1.1.1.100
   H(+) + a 3-oxo-petroslinoyl-[acp] + NADPH ⇌ a (R)-3-hydroxypetroselinoyl-[acp] + NADP(+)  (intracellular)

327. MNXR64039_i, EC 1.1.1.100
   H(+) + a cis-delta13-3-oxo-C32:1-[acp] + NADPH ⇌ a cis-delta13-3-hydroxyC32:1-[acp] + NADP(+)  (intracellular)

328. MNXR64051_i, EC 1.1.1.100
   H(+) + a cis-delta15-3-oxo-C34:1-[acp] + NADPH ⇌ a cis-delta15-3-hydroxyC34:1-[acp] + NADP(+)  (intracellular)

329. MNXR64059_i, EC 1.1.1.100
   H(+) + a cis,cis-delta19,37-3-oxo-C56:2-[acp] + NADPH ⇌ a cis,cis-delta19,37-3-hydroxy-C56:2-[acp] + NADP(+)  (intracellular)
   Genes: MetaCyc_GJDQ_3343_MONOMER or MetaCyc_GJDQ_3347_MONOMER or MetaCyc_GJDQ_270_MONOMER or MetaCyc_GJDQ_363_MONOMER or MetaCyc_GJDQ_1462_MONOMER or MetaCyc_GJDQ_1800_MONOMER

330. MNXR64065_i, EC 1.1.1.100
   H(+) + a cis,cis-delta15,27-3-oxo-C46:2-[acp] + NADPH ⇌ a cis,cis-delta15,27-3-hydroxyC46:2-[acp] + NADP(+)  (intracellular)
   Genes: MetaCyc_GJDQ_3343_MONOMER or MetaCyc_GJDQ_3347_MONOMER or MetaCyc_GJDQ_270_MONOMER or MetaCyc_GJDQ_363_MONOMER or MetaCyc_GJDQ_1462_MONOMER or MetaCyc_GJDQ_1800_MONOMER

331. MNXR64073_i, EC 1.1.1.100
   H(+) + a cis,cis-delta9,27-3-oxo-C46:2-[acp] + NADPH ⇌ a cis,cis-delta9,27-3-hydroxyC46:2-[acp] + NADP(+)  (intracellular)
   Genes: MetaCyc_GJDQ_3343_MONOMER or MetaCyc_GJDQ_3347_MONOMER or MetaCyc_GJDQ_270_MONOMER or MetaCyc_GJDQ_363_MONOMER or MetaCyc_GJDQ_1462_MONOMER or MetaCyc_GJDQ_1800_MONOMER

332. MNXR64052_i, EC 1.1.1.100
   H(+) + a cis-delta7-3-oxo-C26:1-[acp] + NADPH ⇌ a cis-delta7-3-hydroxyC26:1-[acp] + NADP(+)  (intracellular)

333. MNXR23878_i, EC 1.1.1.100
   H(+) + NADPH + a 3-oxo-myristoyl-[acp] ⇌ NADP(+) + an (3R)-3-hydroxymyristoyl-[acp]  (intracellular)

334. MNXR24130_i, EC 1.1.1.100
   H(+) + a 3-oxo-cis-Δ5-dodecenoyl-[acp] + NADPH ⇌ a 3R-hydroxy cis Δ5-dodecenoyl-[acp] + NADP(+)  (intracellular)
   Genes: MetaCyc_GJDQ_3343_MONOMER or MetaCyc_GJDQ_3347_MONOMER or MetaCyc_GJDQ_270_MONOMER or MetaCyc_GJDQ_363_MONOMER or MetaCyc_GJDQ_1462_MONOMER or MetaCyc_GJDQ_1800_MONOMER